Pyrimidine metabolism in Lactobacillus helveticus
Subsystem of Lactobacillus helveticus CIRM-BIA 951 (Tjmoutinho/Lactobacillus), a genome-scale metabolic model of Lactobacillus helveticus. It holds 41 reactions and 36 genes.
The model file names no subsystems; reactions are grouped by the subsystem or pathway that their identifiers have in BiGG, VMH, KEGG or MetaCyc, so a group may be only a fragment of its pathway.

1. ATP:CMP phosphotransferase, EC 2.7.4.14, 2.7.4.25
   ATP + CMP + H+ <=> ADP + CDP  (cytosol)
   Genes: 1226334_._3_._peg_._1680

2. 2'-Deoxycytidine diphosphate:oxidized-thioredoxin 2'-oxidoreductase, EC 1.17.4.1
   CDP + trdrd => H2O + dCDP + trdox  (cytosol)
   Genes: 1226334_._3_._peg_._576 and 1226334_._3_._peg_._577 and 1226334_._3_._peg_._578

3. ATP:dCMP phosphotransferase, EC 2.7.4.14, 2.7.4.25
   ATP + H+ + dCMP <=> ADP + dCDP  (cytosol)
   Genes: 1226334_._3_._peg_._1680

4. NADPH:oxidized-thioredoxin oxidoreductase, EC 1.6.4.5, 1.8.1.9
   NADPH + H+ + trdox <=> NADP + trdrd  (cytosol)
   Genes: 1226334_._3_._peg_._1399 or 1226334_._3_._peg_._344

5. 2'-Deoxyuridine 5'-triphosphate:oxydized-thioredoxin 2'-oxidoreductase, EC 1.17.4.2
   CTP + trdrd => H2O + dCTP + trdox  (cytosol)
   Genes: 1226334_._3_._peg_._507

6. 2'-Deoxyuridine 5'-triphosphate:oxydized-thioredoxin 2'-oxidoreductase, EC 1.17.4.2
   UTP + trdrd => H2O + dUTP + trdox  (cytosol)
   Genes: 1226334_._3_._peg_._507

7. dUTP nucleotidohydrolase, EC 3.6.1.19, 3.6.1.23
   H2O + dUTP => PPi + 2 H+ + dUMP  (cytosol)
   Genes: 1226334_._3_._peg_._744

8. ATP:deoxyuridine 5'-phosphotransferase, EC 2.7.1.21
   ATP + Deoxyuridine <=> ADP + H+ + dUMP  (cytosol)
   Genes: 1226334_._3_._peg_._708

9. ATP:dUMP phosphotransferase, EC 2.7.4.4, 2.7.4.9
   ATP + H+ + dUMP <=> ADP + dUDP  (cytosol)
   Genes: 1226334_._3_._peg_._847

10. 2'-Deoxyuridine 5'-monophosphate phosphohydrolase, EC 3.1.3.5
   H2O + dUMP => Phosphate + Deoxyuridine  (cytosol)
   Genes: 1226334_._3_._peg_._1547

11. deoxyuridine:orthophosphate 2-deoxy-D-ribosyltransferase, EC 2.4.2.1, 2.4.2.23, 2.4.2.3
   Phosphate + Deoxyuridine <=> Uracil + deoxyribose-1-phosphate  (cytosol)
   Genes: 1226334_._3_._peg_._367

12. uracil hydro-lyase (adding D-ribose 5-phosphate;pseudouridine-5'-phosphate-forming), EC 3.2.-.-, 4.2.1.70
   Uracil + ribose-5-phosphate => H2O + Pseudouridine 5'-phosphate  (cytosol)
   Genes: 1226334_._3_._peg_._1677 and 1226334_._3_._peg_._230 and 1226334_._3_._peg_._751

13. UMP:diphosphate phospho-alpha-D-ribosyltransferase, EC 2.4.2.9
   Uracil + PRPP => PPi + H+ + UMP  (cytosol)
   Genes: (1226334_._3_._peg_._1331 or 1226334_._3_._peg_._2039) and 1226334_._3_._peg_._704

14. Uridine 5'-monophosphate phosphohydrolase, EC 3.1.3.5
   H2O + UMP => Phosphate + Uridine  (cytosol)
   Genes: 1226334_._3_._peg_._1547

15. Uridine:phosphate alpha-D-ribosyltransferase, EC 2.4.2.2, 2.4.2.3
   Phosphate + Uridine <=> Uracil + Ribose 1-phosphate  (cytosol)
   Genes: 1226334_._3_._peg_._367 or 1226334_._3_._peg_._1893

16. Cytidine:orthophosphate alpha-D-ribosyltransferase, EC 2.4.2.2
   Phosphate + Cytidine <=> Cytosine + Ribose 1-phosphate  (cytosol)
   Genes: 1226334_._3_._peg_._367

17. GTP:uridine 5'-phosphotransferase, EC 2.7.1.48
   GTP + Uridine <=> GDP + H+ + UMP  (cytosol)
   Genes: 1226334_._3_._peg_._1345

18. ATP:UMP phosphotransferase, EC 2.7.4.14, 2.7.4.22, 2.7.4.4
   ATP + H+ + UMP <=> ADP + UDP  (cytosol)
   Genes: 1226334_._3_._peg_._153 or 1226334_._3_._peg_._847

19. ATP:uridine 5'-phosphotransferase, EC 2.7.1.48
   ATP + Uridine <=> ADP + H+ + UMP  (cytosol)
   Genes: 1226334_._3_._peg_._1345

20. ITP:uridine 5'-phosphotransferase, EC 2.7.1.48
   ITP + Uridine <=> H+ + IDP + UMP  (cytosol)
   Genes: 1226334_._3_._peg_._1345

21. ITP:cytidine 5'-phosphotransferase, EC 2.7.1.48
   ITP + Cytidine <=> CMP + H+ + IDP  (cytosol)
   Genes: 1226334_._3_._peg_._1680

22. 5,10-Methylenetetrahydrofolate:dUMP C-methyltransferase, EC 2.1.1.45
   5-10-Methylenetetrahydrofolate + dUMP => dTMP + Dihydrofolate  (cytosol)
   Genes: 1226334_._3_._peg_._734

23. Thymidylate 5'-phosphohydrolase, EC 3.1.3.35, 3.1.3.5
   H2O + dTMP => Phosphate + Thymidine  (cytosol)
   Genes: 1226334_._3_._peg_._1547

24. ATP:thymidine 5'-phosphotransferase, EC 2.7.1.21
   ATP + Thymidine <=> ADP + H+ + dTMP  (cytosol)
   Genes: 1226334_._3_._peg_._708

25. ATP:dTMP phosphotransferase, EC 2.7.4.12, 2.7.4.13, 2.7.4.9
   ATP + H+ + dTMP <=> ADP + dTDP  (cytosol)
   Genes: 1226334_._3_._peg_._620

26. 2'-Deoxyuridine 5'-diphosphate:oxidized-thioredoxin 2'-oxidoreductase, EC 1.17.4.1
   UDP + trdrd => H2O + dUDP + trdox  (cytosol)
   Genes: 1226334_._3_._peg_._576 and 1226334_._3_._peg_._577 and 1226334_._3_._peg_._578

27. 2'-Deoxycytidine 5'-monophosphate phosphohydrolase, EC 3.1.3.-, 3.1.3.5
   H2O + dCMP => Phosphate + Deoxycytidine  (cytosol)
   Genes: 1226334_._3_._peg_._1547

28. dCMP aminohydrolase, EC 3.5.4.12
   H2O + H+ + dCMP => NH3 + dUMP  (cytosol)
   Genes: 1226334_._3_._peg_._549

29. Orotidine-5'-phosphate:diphosphate phospho-alpha-D-ribosyl-transferase, EC 2.4.2.10
   PRPP + Orotate => PPi + H+ + Orotidylic acid  (cytosol)
   Genes: 1226334_._3_._peg_._2036 or 1226334_._3_._peg_._1624

30. orotidine-5'-phosphate carboxy-lyase (UMP-forming), EC 4.1.1.23
   H+ + Orotidylic acid => CO2 + UMP  (cytosol)
   Genes: 1226334_._3_._peg_._2037

31. (S)-Dihydroorotate amidohydrolase, EC 3.5.2.3
   H2O + S-Dihydroorotate <=> H+ + N-Carbamoyl-L-aspartate  (cytosol)
   Genes: 1226334_._3_._peg_._2041

32. 2',3'-Cyclic CMP 3'-nucleotidohydrolase, EC 3.1.4.16
   H2O + 2',3'-Cyclic CMP => H+ + 3'-CMP  (cytosol)
   Genes: 1226334_._3_._peg_._1667

33. Cytidine-5'-monophosphate phosphohydrolase, EC 3.1.3.5, 3.1.3.91
   H2O + CMP => Phosphate + Cytidine  (cytosol)
   Genes: 1226334_._3_._peg_._1547

34. GTP:cytidine 5'-phosphotransferase, EC 2.7.1.-, 2.7.1.48
   GTP + Cytidine <=> GDP + CMP + H+  (cytosol)
   Genes: 1226334_._3_._peg_._1345

35. ATP:cytidine 5'-phosphotransferase, EC 2.7.1.-, 2.7.1.213, 2.7.1.48
   ATP + Cytidine <=> ADP + CMP + H+  (cytosol)
   Genes: 1226334_._3_._peg_._1345

36. UTP:cytidine 5'-phosphotransferase, EC 2.7.1.48
   UTP + Cytidine <=> UDP + CMP + H+  (cytosol)
   Genes: 1226334_._3_._peg_._1345

37. 2',3'-Cyclic UMP 3'-nucleotidohydrolase, EC 3.1.4.16
   H2O + 2',3'-Cyclic UMP => H+ + 3'-UMP  (cytosol)
   Genes: 1226334_._3_._peg_._1667

38. UTP:L-glutamine amido-ligase (ADP-forming), EC 6.3.4.2
   H2O + ATP + L-Glutamine + UTP => ADP + Phosphate + L-Glutamate + CTP + 2 H+  (cytosol)
   Genes: 1226334_._3_._peg_._569

39. UTP:ammonia ligase(ADP-forming), EC 6.3.4.2
   ATP + NH3 + UTP <=> ADP + Phosphate + CTP + 2 H+  (cytosol)
   Genes: 1226334_._3_._peg_._569

40. hydrogen-carbonate:L-glutamine amido-ligase (ADP-forming, carbamate-phosphorylating), EC 6.3.5.5
   H2O + 2 ATP + L-Glutamine + H2CO3 => 2 ADP + Phosphate + L-Glutamate + 2 H+ + Carbamoylphosphate  (cytosol)
   Genes: (1226334_._3_._peg_._2042 or 1226334_._3_._peg_._750) and (1226334_._3_._peg_._2043 or 1226334_._3_._peg_._719 or 1226334_._3_._peg_._749)

41. Carbamoyl-phosphate:L-aspartate carbamoyltransferase, EC 2.1.3.2
   L-Aspartate + Carbamoylphosphate => Phosphate + H+ + N-Carbamoyl-L-aspartate  (cytosol)
   Genes: 1226334_._3_._peg_._2040

Genes: 1226334_._3_._peg_._1680, 1226334_._3_._peg_._1547, 1226334_._3_._peg_._507, 1226334_._3_._peg_._2037, 1226334_._3_._peg_._549, 1226334_._3_._peg_._2036, 1226334_._3_._peg_._1624, 1226334_._3_._peg_._2041, 1226334_._3_._peg_._1345, 1226334_._3_._peg_._1667, 1226334_._3_._peg_._708, 1226334_._3_._peg_._1677, 1226334_._3_._peg_._230, 1226334_._3_._peg_._751, 1226334_._3_._peg_._1331, 1226334_._3_._peg_._2039, 1226334_._3_._peg_._704, 1226334_._3_._peg_._569, 1226334_._3_._peg_._2040, 1226334_._3_._peg_._2042, 1226334_._3_._peg_._750, 1226334_._3_._peg_._2043, 1226334_._3_._peg_._719, 1226334_._3_._peg_._749, 1226334_._3_._peg_._367, 1226334_._3_._peg_._1893, 1226334_._3_._peg_._847, 1226334_._3_._peg_._576, 1226334_._3_._peg_._577, 1226334_._3_._peg_._578, 1226334_._3_._peg_._153, 1226334_._3_._peg_._744, 1226334_._3_._peg_._620, 1226334_._3_._peg_._1399, 1226334_._3_._peg_._344, 1226334_._3_._peg_._734